SRR9220031.asm1 (Gibbons-Lab/2021_microbiome_course_data): Nucleotides
Organism: an organism or community that the file does not name
3 reactions and 1 gene.
The model file names no subsystems; reactions are grouped by the subsystem or pathway that their identifiers have in BiGG, VMH, KEGG or MetaCyc, so a group may be only a fragment of its pathway.

1. Adenylate kinase (d form) (ADKd)
   DAMP + DATP <=> 2 DADP  (cytosol)
   Genes: k141_34_61

2. Adenylate kinase (CPK1)
   CMP + CTP <=> 2 CDP  (cytosol)
   Genes: k141_34_61

3. Adenylate kinase (CYTK2_1)
   CTP + DCMP <=> CDP + DCDP  (cytosol)
   Genes: k141_34_61